# Phosphatidylcholine Biosynthesis PC(15:0/16:1(9Z)) (SMP0070039, PW071055)

Organism: Mus musculus
Category: Metabolite Pathway / Metabolic

## Summary
Phosphatidylcholines (PC) are a class of phospholipids that incorporate a phosphocholine headgroup into a diacylglycerol backbone. They are the most abundant phospholipid in eukaryotic cell membranes and has both structural and signalling roles. In eukaryotes, there exist two phosphatidylcholine biosynthesis pathways: the Kennedy pathway and the methylation pathway. The Kennedy pathway begins with the direct phosphorylation of free choline into phosphocholine followed by conversion into CDP-choline and subsequently phosphatidylcholine. It is the major synthesis route in animals. The methylation pathway involves the 3 successive methylations of phosphatidylethanolamine to form phosphatidylcholine. The first reaction of the Kennedy pathway involves the cytosol-localized enzyme choline/ethanolamine kinase catalyzing the conversion of choline into phosphocholine. Second, choline-phosphate cytidylyltransferase, localized to the endoplasmic reticulum membrane, catalyzes the conversion of phosphocholine to CDP-choline. Last, choline/ethanolaminephosphotransferase catalyzes phosphatidylcholine biosynthesis from CDP-choline. It requires either magnesium or manganese ions as cofactors. A parallel Kennedy pathway forms phosphatidylethanolamine from ethanolamine - the only difference being a different enzyme, ethanolamine-phosphate cytidylyltransferase, catalyzing the second step. Phosphatidylethanolamine is also synthesized from phosphatidylserine in the mitochondrial membrane by phosphatidylserine decarboxylase. Phosphatidylethanolamine funnels into the methylation pathway in which phosphatidylethanolamine N-methyltransferase (PEMT) then catalyzes three sequential N-methylation steps to convert phosphatidylethanolamine to phosphatidylcholine. PEMT uses S-adenosyl-L-methionine as a methyl donor.

## Steps
1. PS(15:0/16:1(9Z)) => PE(15:0/16:1(9Z)) + Carbon dioxide; enzyme: Phosphatidylserine decarboxylase proenzyme, mitochondrial (Pisd)
2. Transport: PE(15:0/16:1(9Z)) [Mitochondrial Inner Membrane] => PE(15:0/16:1(9Z)) [Mitochondrial membrane]
3. Transport: PE(15:0/16:1(9Z)) [Endoplasmic Reticulum Membrane] => PE(15:0/16:1(9Z)) [Mitochondrial membrane]
4. PE(15:0/16:1(9Z)) + S-Adenosylmethionine => S-Adenosylhomocysteine + PE-NMe(15:0/16:1(9Z)); enzyme: Phosphatidylethanolamine N-methyltransferase (Pemt)
5. PE-NMe(15:0/16:1(9Z)) + S-Adenosylmethionine => S-Adenosylhomocysteine + PE-NMe2(15:0/16:1(9Z)); enzyme: Phosphatidylethanolamine N-methyltransferase (Pemt); EC 2.1.1.71
6. PE-NMe2(15:0/16:1(9Z)) + S-Adenosylmethionine => S-Adenosylhomocysteine + PC(15:0/16:1(9Z)); enzyme: Phosphatidylethanolamine N-methyltransferase (Pemt); EC 2.1.1.71
7. Transport: PC(15:0/16:1(9Z)) [Endoplasmic Reticulum Membrane] => PC(15:0/16:1(9Z)) [Mitochondrial membrane]
8. Ethanolamine + Adenosine triphosphate => Adenosine diphosphate + Hydrogen Ion + O-Phosphoethanolamine; enzyme: Choline kinase alpha (Chka); EC 2.7.1.82
9. Cytidine triphosphate + O-Phosphoethanolamine => CDP-Ethanolamine + Pyrophosphate; enzyme: Ethanolamine-phosphate cytidylyltransferase (Pcyt2); EC 2.7.7.14
10. CDP-Ethanolamine + DG(15:0/16:1(9Z)/0:0) => Cytidine monophosphate + PE(15:0/16:1(9Z)); enzyme: Choline/ethanolaminephosphotransferase 1 (Cept1)
11. Choline + Adenosine triphosphate => Adenosine diphosphate + Phosphorylcholine; enzyme: Choline kinase alpha (Chka)
12. Cytidine triphosphate + Phosphorylcholine => CDP-Choline + Pyrophosphate; enzyme: Choline-phosphate cytidylyltransferase A (Pcyt1a); EC 2.7.7.15
13. DG(15:0/16:1(9Z)/0:0) + CDP-Choline => Cytidine monophosphate + Hydrogen Ion + PC(15:0/16:1(9Z)); enzyme: Choline/ethanolaminephosphotransferase 1 (Cept1)

## Proteins
Choline-phosphate cytidylyltransferase A (Pcyt1a, P49586); Ethanolamine-phosphate cytidylyltransferase (Pcyt2, Q922E4); Choline kinase alpha (Chka, O54804); Choline/ethanolaminephosphotransferase 1 (Cept1, Q8BGS7); Phosphatidylethanolamine N-methyltransferase (Pemt, Q61907); Phosphatidylserine decarboxylase proenzyme, mitochondrial (Pisd, Q8BSF4)

## Metabolites
Adenosine diphosphate; Adenosine triphosphate; CDP-Choline; CDP-Ethanolamine; Carbon dioxide; Choline; Cytidine monophosphate; Cytidine triphosphate; DG(15:0/16:1(9Z)/0:0); Ethanolamine; Hydrogen Ion; O-Phosphoethanolamine; PC(15:0/16:1(9Z)); PE(15:0/16:1(9Z)); PE-NMe(15:0/16:1(9Z)); PE-NMe2(15:0/16:1(9Z)); PS(15:0/16:1(9Z)); Phosphorylcholine; Pyrophosphate; S-Adenosylhomocysteine; S-Adenosylmethionine

## References
PMID 15489334, PMID 21183079, PMID 19468303, PMID 15161093, PMID 12693553